Purine and Pyrimidine Biosynthesis in an organism or community that the file does not name
Subsystem of AP014655.1 (sDiegoMart/coralme), a genome-scale metabolic model of an organism or community that the file does not name. It holds 21 reactions and 19 genes.
The model file names no subsystems; reactions are grouped by the subsystem or pathway that their identifiers have in BiGG, VMH, KEGG or MetaCyc, so a group may be only a fragment of its pathway.

- GTP + L-Aspartate + IMP => Phosphate + 2 H+ + GDP + N6-(1,2-Dicarboxyethyl)-AMP in the cytosol. Adenylosuccinate synthase (EC 6.3.4.4), encoded by G_PA14_65230.
- N6-(1,2-Dicarboxyethyl)-AMP <=> AMP + Fumarate in the cytosol. Adenylsuccinate lyase (EC 4.3.2.2), encoded by G_PA14_30110.
- (S)-2-[5-Amino-1-(5-phospho-D-ribosyl)imidazole-4-carboxamido]succinate <=> 5-Amino-1-(5-Phospho-D-ribosyl)imidazole-4-carboxamide + Fumarate in the cytosol. Adenylosuccinate lyase (EC 4.3.2.2), encoded by G_PA14_30110.
- 10-Formyltetrahydrofolate + 5-Amino-1-(5-Phospho-D-ribosyl)imidazole-4-carboxamide <=> 5-Formamido-1-(5-phospho-D-ribosyl)imidazole-4-carboxamide + 5,6,7,8-Tetrahydrofolate in the cytosol. Phosphoribosylaminoimidazolecarboxamide formyltransferase (EC 2.1.2.3, 3.5.4.10), encoded by G_PA14_64200.
- H2O + IMP <=> 5-Formamido-1-(5-phospho-D-ribosyl)imidazole-4-carboxamide in the cytosol. IMP cyclohydrolase (EC 2.1.2.3, 3.5.4.10), encoded by G_PA14_64200.
- Fumarate + (S)-Dihydroorotate => Succinate + Orotate in the cytosol. Fumarate dependent DHORD (EC 1.3.98.1, 1.3.5.2), encoded by G_PA14_24640.
- Diphosphate + Orotidine 5'-phosphate <=> 5-Phospho-alpha-D-ribose 1-diphosphate + Orotate in the cytosol. Orotate phosphoribosyltransferase (EC 2.4.2.10), encoded by G_PA14_70370.
- H2O + 5-Phospho-alpha-D-ribose 1-diphosphate + L-Glutamine => L-Glutamate + Diphosphate + 5-Phospho-beta-D-ribosylamine in the cytosol. Glutamine phosphoribosyldiphosphate amidotransferase (EC 2.4.2.14), encoded by G_PA14_23920.
- ATP + Glycine + 5-Phospho-beta-D-ribosylamine <=> ADP + Phosphate + H+ + N1-(5-Phospho-D-ribosyl)glycinamide in the cytosol. Phosphoribosylglycinamide synthase (EC 6.3.4.13), encoded by G_PA14_64220.
- 10-Formyltetrahydrofolate + N1-(5-Phospho-D-ribosyl)glycinamide => H+ + 5,6,7,8-Tetrahydrofolate + N2-Formyl-N1-(5-phospho-D-ribosyl)glycinamide in the cytosol. Phosphoribosylglycinamide formyltransferase (EC 2.1.2.2), encoded by G_PA14_52050 or G_PA14_15890.
- ATP + H2O + L-Glutamine + N2-Formyl-N1-(5-phospho-D-ribosyl)glycinamide => ADP + L-Glutamate + Phosphate + H+ + 2-(Formamido)-N1-(5-phospho-D-ribosyl)acetamidine in the cytosol. Phosphoribosylformylglycinamidine synthase (EC 6.3.5.3), encoded by G_PA14_15740.
- ATP + 2-(Formamido)-N1-(5-phospho-D-ribosyl)acetamidine => ADP + Phosphate + 2 H+ + 5-amino-1-(5-phospho-D-ribosyl)imidazole in the cytosol. Phosphoribosylaminoimidazole synthase (EC 6.3.3.1), encoded by G_PA14_52040.
- ATP + Formate + N1-(5-Phospho-D-ribosyl)glycinamide => ADP + Phosphate + H+ + N2-Formyl-N1-(5-phospho-D-ribosyl)glycinamide in the cytosol. GAR transformylase-T (EC 2.1.2.-, 2.1.2.2), encoded by G_PA14_15890.
- L-Aspartate + Carbamoyl phosphate => Phosphate + H+ + N-Carbamoyl-L-aspartate in the cytosol. Aspartate carbamoyltransferase (EC 2.1.3.2), encoded by G_PA14_05260.
- H2O + (S)-Dihydroorotate <=> H+ + N-Carbamoyl-L-aspartate in the cytosol. Dihydroorotase (EC 3.5.2.3), encoded by G_PA14_05250 or G_PA14_18710.
- ATP + H2O + L-Glutamine + UTP => ADP + L-Glutamate + Phosphate + 2 H+ + CTP in the cytosol. CTP synthase (glutamine) (EC 6.3.4.2), encoded by G_PA14_17290.
- H2O + NAD+ + IMP => H+ + NADH + Xanthosine 5'-phosphate in the cytosol. IMP dehydrogenase (EC 1.1.1.205), encoded by G_PA14_15310.
- ATP + H2O + L-Glutamine + Xanthosine 5'-phosphate => L-Glutamate + 2 H+ + AMP + Diphosphate + GMP in the cytosol. GMP synthase (EC 6.3.5.2), encoded by G_PA14_15340.
- H+ + Orotidine 5'-phosphate => CO2 + UMP in the cytosol. Orotidine-5'-phosphate decarboxylase (EC 4.1.1.23), encoded by G_PA14_26890.
- ATP + L-Aspartate + 5-amino-1-(5-phospho-D-ribosyl)imidazole-4-carboxylate => ADP + Phosphate + H+ + (S)-2-[5-Amino-1-(5-phospho-D-ribosyl)imidazole-4-carboxamido]succinate in the cytosol. Phosphoribosylaminoimidazolesuccinocarboxamide synthase (EC 6.3.2.6), encoded by G_PA14_51240.
- Ubiquinone-8 + (S)-Dihydroorotate => Ubiquinol-8 + Orotate in the cytosol. Dihydoorotic acid dehydrogenase (quinone8) (EC 1.3.5.2), encoded by G_PA14_24640.